# De Novo Triacylglycerol Biosynthesis TG(16:0/16:0/18:3(6Z,9Z,12Z)) (SMP0073877, PW074893)

Organism: Bos taurus
Category: Metabolic

## Description
A triglyceride (TG, triacylglycerol, TAG, or triacylglyceride) is an ester derived from glycerol and three fatty acids. Triglycerides are the main constituents of body fat in humans and other animals, as well as vegetable fat. They are also present in the blood to enable the bidirectional transference of adipose fat and blood glucose from the liver, and are a major component of human skin oils (Wikipedia). De novo biosynthesis of triglycerides is also known as the phosphatidic acid pathway, and it is mainly associated with the liver and adipose tissue. All membrane-localized enzymes are coloured dark green in the image. First, dihydroxyacetone phosphate (or glycerone phosphate) from glycolysis is used by the cytosolic enzyme glycerol-3-phosphate dehydrogenase [NAD(+)] to synthesize sn-glycerol 3-phosphate. Second, the mitochondrial outer membrane enzyme glycerol-3-phosphate acyltransferase esterifies an acyl-group to the sn-1 position of sn-glycerol 3-phosphate to form 1-acyl-sn-glycerol 3-phosphate (lysophosphatidic acid or LPA). The next three steps are localized to the endoplasmic reticulum membrane. The enzyme 1-acyl-sn-glycerol-3-phosphate acyltransferase converts LPA into phosphatidic acid (1,2-diacyl-sn-glycerol 3-phosphate) by esterifying an acyl-group to the sn-2 position of the glycerol backbone. Next, magnesium-dependent phosphatidate phosphatase catalyzes the conversion of phosphatidic acid into diacylglycerol. Last, the enzyme diacylglycerol O-acyltransferase synthesizes triacylglycerol from diacylglycerol and a fatty acyl-CoA.

## Reactions
1. NADH + Dihydroxyacetone phosphate + Hydrogen Ion => NAD + Glycerol 3-phosphate; catalysed by Glycerol-3-phosphate dehydrogenase [NAD(+)], cytoplasmic (GPD1)
2. Palmityl-CoA + Glycerol 3-phosphate => Coenzyme A + LPA(16:0/0:0); catalysed by Dihydroxyacetone phosphate acyltransferase (GNPAT)
3. Transport: LPA(16:0/0:0) [Mitochondrial Outer Membrane] => LPA(16:0/0:0) [Endoplasmic Reticulum Membrane]
4. Palmityl-CoA + LPA(16:0/0:0) => Coenzyme A + PA(16:0/16:0); catalysed by 1-acyl-sn-glycerol-3-phosphate acyltransferase alpha (AGPAT1)
5. Water + PA(16:0/16:0) => DG(16:0/16:0/0:0) + Phosphate; catalysed by Lipin 1 (LPIN1)
6. gamma-Linolenoyl-CoA + DG(16:0/16:0/0:0) => Coenzyme A + TG(16:0/16:0/18:3(6Z,9Z,12Z)); catalysed by Diacylglycerol O-acyltransferase 1 (DGAT1)

## Linked pathways
Glycolysis via Dihydroxyacetone phosphate

## Proteins
Glycerol-3-phosphate dehydrogenase [NAD(+)], cytoplasmic (GPD1, Q5EA88); Dihydroxyacetone phosphate acyltransferase (GNPAT, A4IF87); Lipin 1 (LPIN1, E1BPE8); Diacylglycerol O-acyltransferase 1 (DGAT1, Q8MK44); 1-acyl-sn-glycerol-3-phosphate acyltransferase alpha (AGPAT1, Q95JH2)

## Metabolites
Coenzyme A; DG(16:0/16:0/0:0); Dihydroxyacetone phosphate; Glycerol 3-phosphate; Hydrogen Ion; LPA(16:0/0:0); NAD; NADH; PA(16:0/16:0); Palmityl-CoA; Phosphate; TG(16:0/16:0/18:3(6Z,9Z,12Z)); Water; gamma-Linolenoyl-CoA